One subsystem of AGORA2 Streptococcus pneumoniae ST556, a genome-scale metabolic model of Streptococcus pneumoniae ST556, version 2.01: 3 reactions and 2 genes.

reaction | equation | compartment | EC | gene rule | PMID
Dimethylallyltranstransferase | Dimethylallyl diphosphate + Isopentenyl diphosphate -> Geranyl diphosphate + Diphosphate | cytosol | 2.5.1.1 | MYY_RS05255 and unknown genes | -
Geranyltranstransferase | Geranyl diphosphate + Isopentenyl diphosphate -> Farnesyl diphosphate + Diphosphate | cytosol | 2.5.1.10 | unknown genes and MYY_RS05255 and unknown gene | -
Farnesyltranstransferase (Trans, Trans, Cis-Geranylgeranyl Diphosphate-Generating) | Farnesyl diphosphate + Isopentenyl diphosphate -> Diphosphate + trans,trans,cis-Geranylgeranyl diphosphate | cytosol | 2.5.1.- | MYY_RS01765 | -

Genes: MYY_RS05255, MYY_RS01765

Subsystem: Cholesterol metabolism